filtered-Reactions.tbl (DriesClose/Validation-PaRMMoSaHN): purine deoxyribonucleosides salvage
Organism: an organism or community that the file does not name
5 reactions and 5 genes.

1. ATP:5-hydroxymethyldeoxycytidylate phosphotransferase, EC 2.7.4.13, 2.7.4.12
   ADP + 2'-Deoxy-5-hydroxymethylcytidine-5'-diphosphate ⇌ H+ + ATP + 5-Hydroxymethyldeoxycytidylate  (cytosol)
   Genes: KDHFCO_11165
   KEGG R00140; MetaNetX MNXR106406

2. ATP:dAMP phosphotransferase, EC 2.7.4.3
   H+ + ATP + dAMP ⇌ ADP + dADP  (cytosol)
   Genes: KDHFCO_11165 or KDHFCO_12245
   KEGG R01547; MetaNetX MNXR96117

3. ATP:(d)GMP phosphotransferase, EC 2.7.4.8
   H+ + ATP + dGMP ⇌ ADP + dGDP  (cytosol)
   Genes: KDHFCO_11165
   KEGG R02090; MetaNetX MNXR97320

4. ATP:dTMP phosphotransferase, EC 2.7.4.12, 2.7.4.13, 2.7.4.9
   H+ + ATP + dTMP ⇌ ADP + dTDP  (cytosol)
   Genes: KDHFCO_02175 or KDHFCO_11165
   KEGG R02094; MetaNetX MNXR97804

5. ATP:deoxynucleoside 5'-phosphotransferase, EC 2.7.1.74, 2.7.1.113, 2.7.1.145
   ATP + Deoxynucleoside ⇌ ADP + Deoxynucleoside 5'-phosphate  (cytosol)
   Genes: KDHFCO_02500 or KDHFCO_06990
   KEGG R05806; MetaNetX MNXR109850